iRC1080-Chapman3 (JamesOrr270/computational_approaches_to_biology): Glycolysis / Gluconeogenesis;Carbon fixation
Organism: an organism or community that the file does not name
8 reactions and 4 genes.

reaction | equation | compartment | EC | gene rule | PMID
phosphoglycerate kinase, flagellar | 3-Phospho-D-glyceroyl phosphate + ADP <=> 3-Phospho-D-glycerate + ATP | flagellum | 2.7.2.3 | - | -
phosphoglycerate kinase, chloroplast | 3-Phospho-D-glyceroyl phosphate + ADP <=> 3-Phospho-D-glycerate + ATP | chloroplast | 2.7.2.3 | CRv4_Au5.s22.g9800.t1 | -
phosphoglycerate kinase | 3-Phospho-D-glycerate + ATP <=> 3-Phospho-D-glyceroyl phosphate + ADP | cytosol | 2.7.2.3 | - | -
phosphoglycerate kinase, mitochondrial | 3-Phospho-D-glyceroyl phosphate + ADP <=> 3-Phospho-D-glycerate + ATP | mitochondria | 2.7.2.3 | - | -
pyruvate kinase | ADP + H+ + Phosphoenolpyruvate => ATP + Pyruvate | cytosol | 2.7.1.40 | CRv4_Au5.s12.g3734.t1 or CRv4_Au5.s2.g9759.t1 | -
pyruvate kinase, flagellar | ADP + H+ + Phosphoenolpyruvate => ATP + Pyruvate | flagellum | 2.7.1.40 | CRv4_Au5.s12.g3734.t1 or CRv4_Au5.s2.g9759.t1 | -
pyruvate kinase, mitochondrial | ADP + H+ + Phosphoenolpyruvate => ATP + Pyruvate | mitochondria | 2.7.1.40 | CRv4_Au5.s12.g3734.t1 or CRv4_Au5.s2.g9759.t1 | -
triosephosphate isomerase | Dihydroxyacetone phosphate <=> D-glyceraldehyde 3-phosphate | chloroplast | 5.3.1.1 | CRv4_Au5.s1.g1557.t1 | -